AGORA2 Salmonella enterica subsp enterica serovar Paratyphi B str SPB7: Plant polysaccharide degradation
Organism: Salmonella enterica subsp enterica serovar Paratyphi B str SPB7
6 reactions and 4 genes.

- Apigenin 7-O-beta-D-glucoside + UDP-apiose <=> Apigenin 7-O-[beta-D-apiosyl-(1->2)-beta-D-glucoside] + H+ + UDP in the cytosol. UDP-apiose:apigenin 7-O-beta-D-glucoside 2-O-beta-D-apiofuranosyltransferase, encoded by SPAB_RS12995.
- Arabinotriose + 2 H2O => 3 L-arabinose in the periplasm. arabinotriose arabinosidase, periplasmatic, no gene assigned.
- L-arabinose + ATP <=> ADP + beta-L-Arabinose 1-phosphate in the cytosol. ATP:L-arabinose 1-phosphotransferase, encoded by WP_000143959.1 or SPAB_RS20400.
- H2O + Melibiose => D-Galactose + D-glucose in the cytosol. a-galactosidase (melibiose) (EC 3.2.1.22), encoded by SPAB_RS21585.
- H2O + Stachyose <=> D-Galactose + Raffinose in the cytosol. a-galactosidase (stachyose) (EC 3.2.1.22), encoded by SPAB_RS21585.
- H2O + Raffinose => D-Galactose + Sucrose in the cytosol. Raffinose galactohydrolase (EC 3.2.1.22), encoded by SPAB_RS21585.

Genes: SPAB_RS12995, WP_000143959.1, SPAB_RS20400, SPAB_RS21585